A KEGG organism pathway
Organism: Thiobacillus denitrificans (Prokaryotes > Bacteria > Betaproteobacteria > Thiobacillus)
Derived from the reference map by orthology, which does not show that the pathway is active here.

Reaction sequence 1:
1. Acetyl-[acyl-carrier protein] + Malonyl-[acyl-carrier protein] => Acetoacetyl-[acp]. Acetyl-[acyl-carrier protein] + Malonyl-[acyl-carrier protein] <=> Acetoacetyl-[acp] + CO2 + Acyl-carrier protein (R04355, EC 2.3.1.179, 2.3.1.41). Catalysed by 3-oxoacyl-[acyl-carrier-protein] synthase I: Tbd_2753; 3-oxoacyl-[acyl-carrier-protein] synthase II: Tbd_1547.
2. Acetoacetyl-[acp] => (3R)-3-Hydroxybutanoyl-[acyl-carrier protein]. (3R)-3-Hydroxybutanoyl-[acyl-carrier protein] + NADP+ <=> Acetoacetyl-[acp] + NADPH + H+ (R04533, EC 1.1.1.100). Catalysed by 3-oxoacyl-[acyl-carrier protein] reductase: Tbd_1549, Tbd_2756.
3. (3R)-3-Hydroxybutanoyl-[acyl-carrier protein] => But-2-enoyl-[acyl-carrier protein]. (3R)-3-Hydroxybutanoyl-[acyl-carrier protein] <=> But-2-enoyl-[acyl-carrier protein] + H2O (R04428, EC 4.2.1.59). Catalysed by 3-hydroxyacyl-[acyl-carrier-protein] dehydratase: Tbd_0796, Tbd_2747.
4. But-2-enoyl-[acyl-carrier protein] => Butyryl-[acp]. Butyryl-[acp] + NAD+ <=> But-2-enoyl-[acyl-carrier protein] + NADH + H+ (R04429, EC 1.3.1.9). Catalysed by enoyl-[acyl-carrier protein] reductase I: Tbd_1672. Alternatively: Butyryl-[acp] + NADP+ <=> But-2-enoyl-[acyl-carrier protein] + NADPH + H+ (R04430, EC 1.3.1.10). Catalysed by enoyl-[acyl-carrier protein] reductase I: Tbd_1672.
5. Butyryl-[acp] + Malonyl-[acyl-carrier protein] => 3-Oxohexanoyl-[acp]. Butyryl-[acp] + Malonyl-[acyl-carrier protein] <=> 3-Oxohexanoyl-[acp] + CO2 + Acyl-carrier protein (R04952, EC 2.3.1.179, 2.3.1.41). Catalysed by 3-oxoacyl-[acyl-carrier-protein] synthase I: Tbd_2753; 3-oxoacyl-[acyl-carrier-protein] synthase II: Tbd_1547.
6. 3-Oxohexanoyl-[acp] => (3R)-3-Hydroxyhexanoyl-[acyl-carrier protein]. (3R)-3-Hydroxyhexanoyl-[acyl-carrier protein] + NADP+ <=> 3-Oxohexanoyl-[acp] + NADPH + H+ (R04953, EC 1.1.1.100). Catalysed by 3-oxoacyl-[acyl-carrier protein] reductase: Tbd_1549, Tbd_2756.
7. (3R)-3-Hydroxyhexanoyl-[acyl-carrier protein] => trans-Hex-2-enoyl-[acp]. (3R)-3-Hydroxyhexanoyl-[acyl-carrier protein] <=> trans-Hex-2-enoyl-[acp] + H2O (R04954, EC 4.2.1.59). Catalysed by 3-hydroxyacyl-[acyl-carrier-protein] dehydratase: Tbd_0796, Tbd_2747.
8. trans-Hex-2-enoyl-[acp] => Hexanoyl-[acp]. Hexanoyl-[acp] + NAD+ <=> trans-Hex-2-enoyl-[acp] + NADH + H+ (R04955, EC 1.3.1.9). Catalysed by enoyl-[acyl-carrier protein] reductase I: Tbd_1672. Alternatively: Hexanoyl-[acp] + NADP+ <=> trans-Hex-2-enoyl-[acp] + NADPH + H+ (R04956, EC 1.3.1.10). Catalysed by enoyl-[acyl-carrier protein] reductase I: Tbd_1672.
9. Hexanoyl-[acp] + Malonyl-[acyl-carrier protein] => 3-Oxooctanoyl-[acp]. Hexanoyl-[acp] + Malonyl-[acyl-carrier protein] <=> 3-Oxooctanoyl-[acp] + CO2 + Acyl-carrier protein (R04957, EC 2.3.1.179, 2.3.1.41). Catalysed by 3-oxoacyl-[acyl-carrier-protein] synthase I: Tbd_2753; 3-oxoacyl-[acyl-carrier-protein] synthase II: Tbd_1547.
10. 3-Oxooctanoyl-[acp] => (3R)-3-Hydroxyoctanoyl-[acyl-carrier protein]. (3R)-3-Hydroxyoctanoyl-[acyl-carrier protein] + NADP+ <=> 3-Oxooctanoyl-[acp] + NADPH + H+ (R04536, EC 1.1.1.100). Catalysed by 3-oxoacyl-[acyl-carrier protein] reductase: Tbd_1549, Tbd_2756.
11. (3R)-3-Hydroxyoctanoyl-[acyl-carrier protein] => trans-Oct-2-enoyl-[acp]. (3R)-3-Hydroxyoctanoyl-[acyl-carrier protein] <=> trans-Oct-2-enoyl-[acp] + H2O (R04537, EC 4.2.1.59). Catalysed by 3-hydroxyacyl-[acyl-carrier-protein] dehydratase: Tbd_0796, Tbd_2747.
12. trans-Oct-2-enoyl-[acp] => Octanoyl-[acp]. Octanoyl-[acp] + NAD+ <=> trans-Oct-2-enoyl-[acp] + NADH + H+ (R04958, EC 1.3.1.9). Catalysed by enoyl-[acyl-carrier protein] reductase I: Tbd_1672. Alternatively: Octanoyl-[acp] + NADP+ <=> trans-Oct-2-enoyl-[acp] + NADPH + H+ (R04959, EC 1.3.1.10). Catalysed by enoyl-[acyl-carrier protein] reductase I: Tbd_1672.
13. Octanoyl-[acp] + Malonyl-[acyl-carrier protein] => 3-Oxodecanoyl-[acp]. Octanoyl-[acp] + Malonyl-[acyl-carrier protein] <=> 3-Oxodecanoyl-[acp] + CO2 + Acyl-carrier protein (R04960, EC 2.3.1.179, 2.3.1.41). Catalysed by 3-oxoacyl-[acyl-carrier-protein] synthase I: Tbd_2753; 3-oxoacyl-[acyl-carrier-protein] synthase II: Tbd_1547.
14. 3-Oxodecanoyl-[acp] => (3R)-3-Hydroxydecanoyl-[acyl-carrier protein]. (3R)-3-Hydroxydecanoyl-[acyl-carrier protein] + NADP+ <=> 3-Oxodecanoyl-[acp] + NADPH (R04534, EC 1.1.1.100). Catalysed by 3-oxoacyl-[acyl-carrier protein] reductase: Tbd_1549, Tbd_2756.
15. (3R)-3-Hydroxydecanoyl-[acyl-carrier protein] => trans-Dec-2-enoyl-[acp]. (3R)-3-Hydroxydecanoyl-[acyl-carrier protein] <=> trans-Dec-2-enoyl-[acp] + H2O (R04535, EC 4.2.1.59). Catalysed by 3-hydroxyacyl-[acyl-carrier-protein] dehydratase: Tbd_0796, Tbd_2747.
16. trans-Dec-2-enoyl-[acp] => Decanoyl-[acp]. Decanoyl-[acp] + NAD+ <=> trans-Dec-2-enoyl-[acp] + NADH + H+ (R04961, EC 1.3.1.9). Catalysed by enoyl-[acyl-carrier protein] reductase I: Tbd_1672. Alternatively: Decanoyl-[acp] + NADP+ <=> trans-Dec-2-enoyl-[acp] + NADPH + H+ (R04962, EC 1.3.1.10). Catalysed by enoyl-[acyl-carrier protein] reductase I: Tbd_1672.
17. Decanoyl-[acp] + Malonyl-[acyl-carrier protein] => 3-Oxododecanoyl-[acp]. Decanoyl-[acp] + Malonyl-[acyl-carrier protein] <=> 3-Oxododecanoyl-[acp] + CO2 + Acyl-carrier protein (R04963, EC 2.3.1.179, 2.3.1.41). Catalysed by 3-oxoacyl-[acyl-carrier-protein] synthase I: Tbd_2753; 3-oxoacyl-[acyl-carrier-protein] synthase II: Tbd_1547.
18. 3-Oxododecanoyl-[acp] => (3R)-3-Hydroxydodecanoyl-[acyl-carrier protein]. (3R)-3-Hydroxydodecanoyl-[acyl-carrier protein] + NADP+ <=> 3-Oxododecanoyl-[acp] + NADPH + H+ (R04964, EC 1.1.1.100). Catalysed by 3-oxoacyl-[acyl-carrier protein] reductase: Tbd_1549, Tbd_2756.
19. (3R)-3-Hydroxydodecanoyl-[acyl-carrier protein] => trans-Dodec-2-enoyl-[acp]. (3R)-3-Hydroxydodecanoyl-[acyl-carrier protein] <=> trans-Dodec-2-enoyl-[acp] + H2O (R04965, EC 4.2.1.59). Catalysed by 3-hydroxyacyl-[acyl-carrier-protein] dehydratase: Tbd_0796, Tbd_2747.
20. trans-Dodec-2-enoyl-[acp] => Dodecanoyl-[acyl-carrier protein]. Dodecanoyl-[acyl-carrier protein] + NAD+ <=> trans-Dodec-2-enoyl-[acp] + NADH + H+ (R04724, EC 1.3.1.9). Catalysed by enoyl-[acyl-carrier protein] reductase I: Tbd_1672. Alternatively: Dodecanoyl-[acyl-carrier protein] + NADP+ <=> trans-Dodec-2-enoyl-[acp] + NADPH + H+ (R04725, EC 1.3.1.10). Catalysed by enoyl-[acyl-carrier protein] reductase I: Tbd_1672.
21. Dodecanoyl-[acyl-carrier protein] + Malonyl-[acyl-carrier protein] => 3-Oxotetradecanoyl-[acp]. Dodecanoyl-[acyl-carrier protein] + Malonyl-[acyl-carrier protein] <=> 3-Oxotetradecanoyl-[acp] + CO2 + Acyl-carrier protein (R04726, EC 2.3.1.179, 2.3.1.41). Catalysed by 3-oxoacyl-[acyl-carrier-protein] synthase I: Tbd_2753; 3-oxoacyl-[acyl-carrier-protein] synthase II: Tbd_1547.
22. 3-Oxotetradecanoyl-[acp] => (3R)-3-Hydroxytetradecanoyl-[acyl-carrier protein]. (3R)-3-Hydroxytetradecanoyl-[acyl-carrier protein] + NADP+ <=> 3-Oxotetradecanoyl-[acp] + NADPH + H+ (R04566, EC 1.1.1.100). Catalysed by 3-oxoacyl-[acyl-carrier protein] reductase: Tbd_1549, Tbd_2756.
23. (3R)-3-Hydroxytetradecanoyl-[acyl-carrier protein] => trans-Tetradec-2-enoyl-[acp]. (3R)-3-Hydroxytetradecanoyl-[acyl-carrier protein] <=> trans-Tetradec-2-enoyl-[acp] + H2O (R04568, EC 4.2.1.59). Catalysed by 3-hydroxyacyl-[acyl-carrier-protein] dehydratase: Tbd_0796, Tbd_2747.
24. trans-Tetradec-2-enoyl-[acp] => Tetradecanoyl-[acp]. Tetradecanoyl-[acp] + NAD+ <=> trans-Tetradec-2-enoyl-[acp] + NADH + H+ (R04966, EC 1.3.1.9). Catalysed by enoyl-[acyl-carrier protein] reductase I: Tbd_1672. Alternatively: Tetradecanoyl-[acp] + NADP+ <=> trans-Tetradec-2-enoyl-[acp] + NADPH + H+ (R04967, EC 1.3.1.10). Catalysed by enoyl-[acyl-carrier protein] reductase I: Tbd_1672.
25. Tetradecanoyl-[acp] + Malonyl-[acyl-carrier protein] => 3-Oxohexadecanoyl-[acp]. Tetradecanoyl-[acp] + Malonyl-[acyl-carrier protein] <=> 3-Oxohexadecanoyl-[acp] + CO2 + Acyl-carrier protein (R04968, EC 2.3.1.179, 2.3.1.41). Catalysed by 3-oxoacyl-[acyl-carrier-protein] synthase I: Tbd_2753; 3-oxoacyl-[acyl-carrier-protein] synthase II: Tbd_1547.
26. 3-Oxohexadecanoyl-[acp] => (3R)-3-Hydroxypalmitoyl-[acyl-carrier protein]. (3R)-3-Hydroxypalmitoyl-[acyl-carrier protein] + NADP+ <=> 3-Oxohexadecanoyl-[acp] + NADPH + H+ (R04543, EC 1.1.1.100). Catalysed by 3-oxoacyl-[acyl-carrier protein] reductase: Tbd_1549, Tbd_2756.
27. (3R)-3-Hydroxypalmitoyl-[acyl-carrier protein] => trans-Hexadec-2-enoyl-[acp]. (3R)-3-Hydroxypalmitoyl-[acyl-carrier protein] <=> trans-Hexadec-2-enoyl-[acp] + H2O (R04544, EC 4.2.1.59). Catalysed by 3-hydroxyacyl-[acyl-carrier-protein] dehydratase: Tbd_0796, Tbd_2747.
28. trans-Hexadec-2-enoyl-[acp] => Hexadecanoyl-[acp]. Hexadecanoyl-[acp] + NAD+ <=> trans-Hexadec-2-enoyl-[acp] + NADH + H+ (R04969, EC 1.3.1.9). Catalysed by enoyl-[acyl-carrier protein] reductase I: Tbd_1672. Alternatively: Hexadecanoyl-[acp] + NADP+ <=> trans-Hexadec-2-enoyl-[acp] + NADPH + H+ (R04970, EC 1.3.1.10). Catalysed by enoyl-[acyl-carrier protein] reductase I: Tbd_1672.

Reaction sequence 2 (genes listed for only part of it):
1. Acetyl-CoA => Malonyl-CoA. ATP + Acetyl-CoA + HCO3- <=> ADP + Orthophosphate + Malonyl-CoA (R00742, EC 6.4.1.2). Catalysed by acetyl-CoA carboxylase, biotin carboxylase subunit: Tbd_0181; acetyl-CoA carboxylase carboxyl transferase subunit alpha: Tbd_0588; acetyl-CoA carboxylase carboxyl transferase subunit beta: Tbd_1912; acetyl-CoA carboxylase biotin carboxyl carrier protein: Tbd_0182.
2. Malonyl-CoA => Malonyl-[acyl-carrier protein]. Malonyl-CoA + Acyl-carrier protein <=> CoA + Malonyl-[acyl-carrier protein] (R01626, EC 2.3.1.39). Catalysed by [acyl-carrier-protein] S-malonyltransferase: Tbd_1550.
3. From the substrate of step 1: Acetyl-CoA => Acetyl-[acyl-carrier protein]. Reaction R01624. No gene is listed for this step.
4. Acetyl-[acyl-carrier protein] + Malonyl-[acyl-carrier protein] => Acetoacetyl-[acp]. Reaction R04355 (Tbd_2753, Tbd_1547), as in step 1 of reaction sequence 1.
- Alternative to steps 3-4: Acetyl-CoA + Malonyl-[acyl-carrier protein] => Acetoacetyl-[acp]. Acetyl-CoA + Malonyl-[acyl-carrier protein] <=> Acetoacetyl-[acp] + CoA + CO2 (R10707, EC 2.3.1.180). Catalysed by 3-oxoacyl-[acyl-carrier-protein] synthase III: Tbd_1551.

Further reactions:
- Hexadecanoic acid => Palmitoyl-CoA. ATP + Hexadecanoic acid + CoA <=> AMP + Palmitoyl-CoA + Diphosphate (R01280, EC 6.2.1.3). Catalysed by long-chain-fatty-acid---CoA ligase: Tbd_2597.
- Hexadecanoyl-[acp] => 3-Oxostearoyl-[acp]. Hexadecanoyl-[acp] + Malonyl-[acyl-carrier protein] <=> 3-Oxostearoyl-[acp] + Acyl-carrier protein + CO2 (R07762, EC 2.3.1.179, 2.3.1.41). Catalysed by 3-oxoacyl-[acyl-carrier-protein] synthase I: Tbd_2753; 3-oxoacyl-[acyl-carrier-protein] synthase II: Tbd_1547.
- 3-Oxostearoyl-[acp] => (3R)-3-Hydroxyoctadecanoyl-[acyl-carrier protein]. 3-Oxostearoyl-[acp] + NADPH + H+ <=> (3R)-3-Hydroxyoctadecanoyl-[acyl-carrier protein] + NADP+ (R07763, EC 1.1.1.100). Catalysed by 3-oxoacyl-[acyl-carrier protein] reductase: Tbd_1549, Tbd_2756.
- (3R)-3-Hydroxyoctadecanoyl-[acyl-carrier protein] => (2E)-Octadecenoyl-[acp]. (3R)-3-Hydroxyoctadecanoyl-[acyl-carrier protein] <=> (2E)-Octadecenoyl-[acp] + H2O (R07764, EC 2.3.1.-, 4.2.1.-). Catalysed by 3-hydroxyacyl-[acyl-carrier-protein] dehydratase: Tbd_0796, Tbd_2747.
- (2E)-Octadecenoyl-[acp] => Octadecanoyl-[acyl-carrier protein]. (2E)-Octadecenoyl-[acp] + NADH + H+ <=> Octadecanoyl-[acyl-carrier protein] + NAD+ (R07765, EC 1.3.1.9). Catalysed by enoyl-[acyl-carrier protein] reductase I: Tbd_1672.
- Links Stearoyl-CoA and Oleoyl-CoA. Stearoyl-CoA + 2 Ferrocytochrome b5 + Oxygen + 2 H+ <=> Oleoyl-CoA + 2 Ferricytochrome b5 + 2 H2O (R02222, EC 1.14.19.1). Catalysed by stearoyl-CoA desaturase (Delta-9 desaturase): Tbd_2594.

This pathway is Fatty acid metabolism - Thiobacillus denitrificans.
KEGG pathway tbd01212
Class: Pathway map

Modules complete in this genome:
- beta-Oxidation, acyl-CoA synthesis (M00086)
- Fatty acid biosynthesis, initiation (M00082)
- Fatty acid biosynthesis, elongation (M00083)

Related pathways:
- Citrate cycle (TCA cycle)
